One subsystem of EMBL GEMs Alistipes shahii WAL 8301, a genome-scale metabolic model of Alistipes shahii WAL 8301: 4 reactions and 4 genes.
The model file names no subsystems; reactions are grouped by the subsystem or pathway that their identifiers have in BiGG, VMH, KEGG or MetaCyc, so a group may be only a fragment of its pathway.

1. Methylglyoxal synthase, EC 4.2.3.3
   Dihydroxyacetone phosphate => Methylglyoxal + Phosphate  (cytosol)
   Genes: NQ492_RS08705 or NQ492_RS00130 (can also be spontaneous)

2. Aldose reductase (methylglyoxal), EC 1.1.1.-
   H+ + Methylglyoxal + NADPH => Acetol + NADP+  (cytosol)
   Genes: NQ492_RS07520

3. L-Lactaldehyde:NADP+ 1-oxidoreductase, EC 1.2.1.49
   H+ + Methylglyoxal + NADPH => L-Lactaldehyde + NADP+  (cytosol)

4. Lactoylglutathione lyase, EC 4.4.1.5
   Reduced glutathione + Methylglyoxal => (R)-S-Lactoylglutathione  (cytosol)
   Genes: NQ492_RS04835

Subsystem: Methylglyoxal Metabolism